Path2Models BMID000000140906: Benzoxazinoid biosynthesis
Organism: Corynebacterium diphtheriae (strain CDCE 8392)
1 reaction and 4 genes.
The model assigns no subsystems; reactions are grouped by the KEGG pathway of their KEGG reaction, so a group may be only a fragment of its pathway. Arrows are two-way because the pipeline did not curate directions.

reaction | equation | compartment | EC | gene rule | PMID
(1S,2R)-1-C-(indol-3-yl)glycerol 3-phosphate D-glyceraldehyde-3-phosphate-lyase | indole + D-glyceraldehyde 3-phosphate <-> (1S,2R)-1-C-(indol-3-yl)glycerol 3-phosphate(2-) | intracellular | 4.1.2.8, 4.2.1.20 | CDCE8392_2250 or MetaCyc_GHJP_2302_MONOMER or MetaCyc_GHJP_2310_MONOMER or MetaCyc_GHJP_2311_MONOMER | -

Genes: CDCE8392_2250, MetaCyc_GHJP_2302_MONOMER, MetaCyc_GHJP_2310_MONOMER, MetaCyc_GHJP_2311_MONOMER